# Glycerophospholipid metabolism - Riemerella anatipestifer RA-CH-1
KEGG pathway rag00564
Organism: Riemerella anatipestifer RA-CH-1 (Prokaryotes > Bacteria > Bacteroidota > Riemerella)
Projected from a reference pathway through KEGG orthologs, so not all of it need apply to this organism.
Class: Metabolism > Lipid metabolism

## Phosphatidylethanolamine (PE) biosynthesis, PA => PS => PE (module M00093, complete in this genome)
(1) Phosphatidate => CDP-diacylglycerol. CTP + Phosphatidate <=> Diphosphate + CDP-diacylglycerol (R01799, EC 2.7.7.41). Catalysed by phosphatidate cytidylyltransferase: B739_0826.
(2) CDP-diacylglycerol => Phosphatidylserine. CDP-diacylglycerol + L-Serine <=> CMP + Phosphatidylserine (R01800, EC 2.7.8.8). Catalysed by CDP-diacylglycerol---serine O-phosphatidyltransferase: B739_1427.
(3) Phosphatidylserine => Phosphatidylethanolamine. Phosphatidylserine <=> Phosphatidylethanolamine + CO2 (R02055, EC 4.1.1.65). Catalysed by phosphatidylserine decarboxylase: B739_0827.

## Further reactions
* sn-Glycerol 3-phosphate <=> Glycerone phosphate. sn-Glycerol 3-phosphate + NAD+ <=> Glycerone phosphate + NADH + H+ (R00842, EC 1.1.1.94). Catalysed by glycerol-3-phosphate dehydrogenase (NAD(P)+): B739_0286.
* 1-Acyl-sn-glycerol 3-phosphate => Phosphatidate. Phosphatidate + CoA <=> 1-Acyl-sn-glycerol 3-phosphate + Acyl-CoA (R02241, EC 2.3.1.51). Catalysed by 1-acyl-sn-glycerol-3-phosphate acyltransferase: B739_0408.
* sn-Glycerol 3-phosphate <=> Glycerone phosphate. sn-Glycerol 3-phosphate + NADP+ <=> Glycerone phosphate + NADPH + H+ (R00844, EC 1.1.1.94). Catalysed by glycerol-3-phosphate dehydrogenase (NAD(P)+): B739_0286.

## Modules complete in this genome
* Phosphatidylethanolamine (PE) biosynthesis, PA => PS => PE (M00093)
